Carbohydrates and related molecules in an organism or community that the file does not name
Subsystem of SRR9205974.asm1 (Gibbons-Lab/2021_microbiome_course_data), a genome-scale metabolic model of an organism or community that the file does not name. It holds 12 reactions and 10 genes.
The model file names no subsystems; reactions are grouped by the subsystem or pathway that their identifiers have in BiGG, VMH, KEGG or MetaCyc, so a group may be only a fragment of its pathway.

1. Aldehyde dehydrogenase  aminoacetaldehyde  NAD
   Aminoacetaldehyde C2H5NO + H2O + NAD+ → Glycine + 2 H+ + NADH  (cytosol)

2. Arabinose reductase, EC 1.1.1.2, 1.1.1.21
   L-Arabinose + H+ + NADPH ⇌ L Arabinitol + NADP+  (cytosol)
   Genes: k141_1448_59

3. FORAMD, EC 3.5.1.49
   Formamide + H2O → Formate + Ammonium  (cytosol)
   Genes: k141_934_2

4. Galactarate dehydratase, EC 4.2.1.42
   D Galactarate → 5 Dehydro 4 deoxy D glucarate + H2O  (cytosol)
   Genes: k141_579_39

5. 5 dehydro 4 deoxyglucarate dehydratase
   5 Dehydro 4 deoxy D glucarate + H+ → 2 5 Dioxopentanoate + CO2 + H2O  (cytosol)

6. Glyoxalate carboligase, EC 4.1.1.47
   2 Glyoxylate + H+ → 2 Hydroxy 3 oxopropanoate + CO2  (cytosol)
   Genes: k141_1865_13

7. 2 hydroxy 3 oxopropionate reductase  NAD, EC 1.1.1.60
   (R)-Glycerate + NAD+ ⇌ 2 Hydroxy 3 oxopropanoate + H+ + NADH  (cytosol)

8. Gluconokinase, EC 2.7.1.12
   ATP + D Gluconate ⇌ 6-Phospho-D-gluconate + ADP + H+  (cytosol)
   Genes: k141_1438_9

9. Inositol catabolic reactions  lumped
   2-Inosose + ATP → ADP + Dihydroxyacetone phosphate + 2 H+ + Malonate semialdehyde  (cytosol)
   Genes: k141_1865_13 and k141_1943_38 and k141_83_314

10. Alpha N arabinofuranosidase
   Alpha L Arabinan + 3 H2O → 3 L-Arabinose  (extracellular space)
   Genes: k141_538_13

11. B phosphoglucomutase, EC 5.4.2.6
   Beta D glucose 6 phosphate ⇌ Beta D Glucose 1 phosphate  (cytosol)
   Genes: k141_1555_281

12. Succinate dehydrogenase
   FADH2 [cytosol] + 2 H+ [extracellular space] + Menaquinone 7 [cytosol] → FAD [cytosol] + 2 H+ [cytosol] + Menaquinol 7 [cytosol]
   Genes: k141_83_90